One subsystem of Bifidobacterium_longum (ChildrenGutMicrobialGEMs), a genome-scale metabolic model of Bifidobacterium longum: 5 reactions.

1. sn-Glycero-3-phosphoethanolamine glycerophosphohydrolase, EC 3.1.4.2
   H2O + Glycerophosphoethanolamine ⇌ Glycerol-3-phosphate + Aminoethanol  (cyrosol)

2. sn-Glycerol-3-phosphate:NADP+ 2-oxidoreductase, EC 1.1.1.261
   Glycerol-3-phosphate + NADP ⇌ H+ + NADPH + Glycerone-phosphate  (cyrosol)

3. sn-Glycerol-3-phosphate:NAD+ 2-oxidoreductase, EC 1.1.1.261
   Glycerol-3-phosphate + NAD ⇌ H+ + NADH + Glycerone-phosphate  (cyrosol)

4. sn-Glycero-3-phosphocholine glycerophosphohydrolase, EC 3.1.4.2
   H2O + Glycerophosphocholine → Glycerol-3-phosphate + Choline  (cyrosol)

5. Ethanolamine ammonia-lyase, EC 4.3.1.7
   Acetaldehyde + NH3 → Aminoethanol  (cyrosol)
   Genes: unknown gene

Subsystem: Glycerophospholipid metabolism